One subsystem of GCA_000012845.1 (dienerlab/2026_strain_course), a genome-scale metabolic model of an organism or community that the file does not name: 3 reactions and 3 genes.

reaction | equation | compartment | EC | gene rule | PMID
Chorismate pyruvatemutase | Chorismate → Prephenate | cytosol | 5.4.99.5 | CP000140_1_1399 | -
L-arogenate:2-oxoglutarate aminotransferase | Oxaloacetate + Pretyrosine ⇌ L-Aspartate + Prephenate | cytosol | 2.6.1.1, 2.6.1.57, 2.6.1.27 | CP000140_1_1090 or CP000140_1_3526 | -
L-arogenate:2-oxoglutarate aminotransferase | 2-Oxoglutarate + Pretyrosine ⇌ L-Glutamate + Prephenate | cytosol | 2.6.1.79 | CP000140_1_3526 | -

Genes: CP000140_1_1399, CP000140_1_1090, CP000140_1_3526

Subsystem: L-phenylalanine biosynthesis II